A KEGG organism pathway
Organism: Opitutus terrae (Prokaryotes > Bacteria > Verrucomicrobiota > Opitutus) (part 5 of 7)
Projected from a reference pathway through KEGG orthologs, so not all of it need apply to this organism.

Further reactions
Thiamin monophosphate <=> Thiamine. Thiamin monophosphate + H2O <=> Thiamine + Orthophosphate (R02135, EC 3.1.3.100). Catalysed by ribosome biogenesis GTPase / thiamine phosphate phosphatase: Oter_0731.
2-trans,6-trans-Farnesal <=> Farnesoic acid. 2-trans,6-trans-Farnesal + NAD+ + H2O <=> Farnesoic acid + NADH + H+ (R08146, EC 1.2.1.3). Catalysed by aldehyde dehydrogenase (NAD+): Oter_1695.
N-Formimino-L-glutamate <=> N-Formyl-L-glutamate. N-Formimino-L-glutamate + H2O <=> N-Formyl-L-glutamate + Ammonia (R02286, EC 3.5.3.13). Catalysed by formimidoylglutamate deiminase: Oter_1148.
Pimeloyl-[acyl-carrier protein] <=> 8-Amino-7-oxononanoate. Pimeloyl-[acyl-carrier protein] + L-Alanine <=> 8-Amino-7-oxononanoate + Acyl-carrier protein + CO2 (R10124, EC 2.3.1.47). Catalysed by 8-amino-7-oxononanoate synthase: Oter_4009.
Pimeloyl-CoA <=> 8-Amino-7-oxononanoate. Pimeloyl-CoA + L-Alanine <=> 8-Amino-7-oxononanoate + CoA + CO2 (R03210, EC 2.3.1.47). Catalysed by 8-amino-7-oxononanoate synthase: Oter_4009.
L-Threonine <=> 2-Oxobutanoate. L-Threonine <=> 2-Oxobutanoate + Ammonia (R00996, EC 4.3.1.19). Catalysed by threonine dehydratase: Oter_0730, Oter_0961, Oter_1147.
(Gal)1 (GlcNAc)2 (S)1 <=> (Gal)1 (GlcNAc)1 (S)1. G13074 + H2O <=> G01391 + N-Acetyl-D-glucosamine (R07809, EC 3.2.1.52). Catalysed by hexosaminidase: Oter_1005.
(Gal)1 (GlcNAc)2 (S)2 <=> (Gal)1 (GlcNAc)1 (S)1. G13073 + H2O <=> G01391 + N-Acetyl-D-glucosamine 6-sulfate (R07810, EC 3.2.1.52). Catalysed by hexosaminidase: Oter_1005.
7,8-Dihydroneopterin 3'-triphosphate <=> 6-Pyruvoyltetrahydropterin. 7,8-Dihydroneopterin 3'-triphosphate <=> 6-Pyruvoyltetrahydropterin + Triphosphate (R04286, EC 4.2.3.12). Catalysed by 6-pyruvoyltetrahydropterin/6-carboxytetrahydropterin synthase: Oter_0602, Oter_1566.
Ammonia <=> L-Glutamine. ATP + L-Glutamate + Ammonia <=> ADP + Orthophosphate + L-Glutamine (R00253, EC 6.3.1.2). Catalysed by glutamine synthetase: Oter_4568.
(2R)-3-Sulfolactate <=> 3-Sulfopyruvate. (2R)-3-Sulfolactate + NAD+ <=> 3-Sulfopyruvate + NADH + H+ (R07136, EC 1.1.1.37). Catalysed by malate dehydrogenase: Oter_0511.
L-Aspartate 4-semialdehyde <=> L-2,4-Diaminobutanoate. L-Glutamate + L-Aspartate 4-semialdehyde <=> 2-Oxoglutarate + L-2,4-Diaminobutanoate (R06977, EC 2.6.1.76). Catalysed by diaminobutyrate-2-oxoglutarate transaminase: Oter_1974.
L-Tyrosine <=> 3-(4-Hydroxyphenyl)pyruvate. L-Tyrosine + 2-Oxoglutarate <=> 3-(4-Hydroxyphenyl)pyruvate + L-Glutamate (R00734, EC 2.6.1.1, 2.6.1.9). Catalysed by aspartate aminotransferase: Oter_3740; histidinol-phosphate aminotransferase: Oter_0189, Oter_1594.
O-Phospho-L-homoserine <=> L-Threonine. O-Phospho-L-homoserine + H2O <=> L-Threonine + Orthophosphate (R01466, EC 4.2.3.1). Catalysed by threonine synthase: Oter_3518.
L-Ribulose 5-phosphate <=> D-Xylulose 5-phosphate (R05850, EC 5.1.3.4). Catalysed by L-ribulose-5-phosphate 4-epimerase: Oter_1381.
D-Galacturonate <=> D-Tagaturonate (R01983, EC 5.3.1.12). Catalysed by glucuronate isomerase: Oter_4293.
Acetoacetate <=> (R)-3-Hydroxybutanoate. (R)-3-Hydroxybutanoate + NAD+ <=> Acetoacetate + NADH + H+ (R01361, EC 1.1.1.30). Catalysed by 3-hydroxybutyrate dehydrogenase: Oter_3348.
L-Serine <=> Pyruvate. L-Serine <=> Pyruvate + Ammonia (R00220, EC 4.3.1.19). Catalysed by threonine dehydratase: Oter_0730, Oter_0961, Oter_1147.
3-Aminopropanal <=> beta-Alanine. 3-Aminopropanal + NAD+ + H2O <=> beta-Alanine + NADH + H+ (R00904, EC 1.2.1.3). Catalysed by aldehyde dehydrogenase (NAD+): Oter_1695.
CDP-3,6-dideoxy-D-glucose <=> CDP-3,6-dideoxy-D-mannose (R04266, EC 5.1.3.10). Catalysed by CDP-paratose 2-epimerase: Oter_3986, Oter_3990.
UDP-N-acetyl-2-amino-2-deoxy-D-glucuronate <=> UDP-2-acetamido-2-deoxy-alpha-D-ribo-hex-3-uluronate. UDP-N-acetyl-2-amino-2-deoxy-D-glucuronate + NAD+ <=> UDP-2-acetamido-2-deoxy-alpha-D-ribo-hex-3-uluronate + NADH + H+ (R10140, EC 1.1.1.335). Catalysed by UDP-N-acetyl-2-amino-2-deoxyglucuronate dehydrogenase: Oter_0898.
GlcNAc-pyrophosphoryldecaprenol + dTDP-L-rhamnose <=> Rhamnosyl-N-acetyl-glucosaminyl-decaprenyl diphosphate. dTDP-L-rhamnose + GlcNAc-pyrophosphoryldecaprenol <=> dTDP + Rhamnosyl-N-acetyl-glucosaminyl-decaprenyl diphosphate (R12077, EC 2.4.1.289). Catalysed by N-acetylglucosaminyl-diphospho-decaprenol L-rhamnosyltransferase: Oter_1773.
N-Acetyl-alpha-D-galactosamine 1-phosphate <=> UDP-N-acetyl-D-galactosamine. UTP + N-Acetyl-alpha-D-galactosamine 1-phosphate <=> Diphosphate + UDP-N-acetyl-D-galactosamine (R10183, EC 2.7.7.83). Catalysed by UDP-N-acetylglucosamine/UDP-N-acetylgalactosamine diphosphorylase: Oter_3747.
1D-myo-Inositol 3-phosphate <=> myo-Inositol. 1D-myo-Inositol 3-phosphate + H2O <=> myo-Inositol + Orthophosphate (R01187, EC 3.1.3.25). Catalysed by myo-inositol-1(or 4)-monophosphatase: Oter_0333, Oter_3177.
gamma-L-Glutamylputrescine <=> gamma-Glutamyl-gamma-aminobutyraldehyde. gamma-L-Glutamylputrescine + H2O + Oxygen <=> gamma-Glutamyl-gamma-aminobutyraldehyde + Ammonia + Hydrogen peroxide (R07415, EC 1.4.3.-). Catalysed by gamma-glutamylputrescine oxidase: Oter_1063.
1-Acyl-sn-glycerol 3-phosphate <=> Phosphatidate. Phosphatidate + CoA <=> 1-Acyl-sn-glycerol 3-phosphate + Acyl-CoA (R02241, EC 2.3.1.51). Catalysed by 1-acyl-sn-glycerol-3-phosphate acyltransferase: Oter_2111.
2,5-Dioxopentanoate <=> 2-Oxoglutarate. 2,5-Dioxopentanoate + NADP+ + H2O <=> 2-Oxoglutarate + NADPH + H+ (R00264, EC 1.2.1.26, 1.2.1.3). Catalysed by aldehyde dehydrogenase (NAD+): Oter_1695; 2,5-dioxopentanoate dehydrogenase: Oter_2670.
(S)-1-Pyrroline-5-carboxylate <=> L-Proline. L-Proline + NAD+ <=> (S)-1-Pyrroline-5-carboxylate + NADH + H+ (R01248, EC 1.5.1.2). Catalysed by pyrroline-5-carboxylate reductase: Oter_3795, Oter_4060.
N-Acetylmuramic acid alpha-1-phosphate <=> UDP-N-acetylmuramate. N-Acetylmuramic acid alpha-1-phosphate + UTP <=> UDP-N-acetylmuramate + Diphosphate (R11025, EC 2.7.7.99). Catalysed by N-acetyl-alpha-D-muramate 1-phosphate uridylyltransferase: Oter_3978.
Chorismate <=> Prephenate (R01715, EC 5.4.99.5). Catalysed by chorismate mutase / prephenate dehydratase: Oter_3022.
Prephenate <=> Phenylpyruvate. Prephenate <=> Phenylpyruvate + H2O + CO2 (R01373, EC 4.2.1.51). Catalysed by chorismate mutase / prephenate dehydratase: Oter_3022.
Phenylpyruvate <=> L-Phenylalanine. L-Phenylalanine + 2-Oxoglutarate <=> Phenylpyruvate + L-Glutamate (R00694, EC 2.6.1.1, 2.6.1.9). Catalysed by aspartate aminotransferase: Oter_3740; histidinol-phosphate aminotransferase: Oter_0189, Oter_1594.
Succinate semialdehyde <=> Succinate. Succinate semialdehyde + NAD+ + H2O <=> Succinate + NADH + H+ (R00713, EC 1.2.1.16). Catalysed by succinate-semialdehyde dehydrogenase / glutarate-semialdehyde dehydrogenase: Oter_4244.
Succinate semialdehyde <=> Succinate. Succinate semialdehyde + NADP+ + H2O <=> Succinate + NADPH + H+ (R00714, EC 1.2.1.16, 1.2.1.79). Catalysed by succinate-semialdehyde dehydrogenase / glutarate-semialdehyde dehydrogenase: Oter_4244.
alpha-D-Glucose 6-phosphate <=> D-Glucose 1-phosphate. D-Glucose 1-phosphate <=> alpha-D-Glucose 6-phosphate (R00959, EC 5.4.2.2). Catalysed by phosphoglucomutase: Oter_3746.
Pectin <=> Pectate. Pectin + n H2O <=> n Methanol + Pectate (R02362, EC 3.1.1.11). Catalysed by pectinesterase: Oter_4090, Oter_4273.
L-Arogenate <=> L-Phenylalanine. L-Arogenate <=> L-Phenylalanine + H2O + CO2 (R00691, EC 4.2.1.51). Catalysed by chorismate mutase / prephenate dehydratase: Oter_3022.
UDP-glucuronate <=> UDP-D-xylose. UDP-glucuronate <=> UDP-D-xylose + CO2 (R01384, EC 4.1.1.35). Catalysed by UDP-glucuronate decarboxylase: Oter_0174.
L-Ornithine <=> Putrescine. L-Ornithine <=> Putrescine + CO2 (R00670, EC 4.1.1.17). Catalysed by ornithine decarboxylase: Oter_0693.
Nitrite <=> Ammonia. Ammonia + 2 H2O + 6 Oxidized ferredoxin <=> Nitrite + 6 Reduced ferredoxin + 6 H+ (R00790, EC 1.7.7.1). Catalysed by ferredoxin-nitrite reductase: Oter_1737.
Nitrite <=> Ammonia. Ammonia + 2 H2O + 6 Ferricytochrome c <=> Nitrite + 6 Ferrocytochrome c + 6 H+ (R05712, EC 1.7.2.2). Catalysed by nitrite reductase (cytochrome c-552): Nitrite reductase (cytochrome (Oter_4608); cytochrome c nitrite reductase small subunit: Oter_4607.
UDP-N-acetyl-alpha-D-glucosamine <=> UDP-N-acetyl-D-mannosamine (R00420, EC 5.1.3.14). Catalysed by UDP-N-acetylglucosamine 2-epimerase (non-hydrolysing): Oter_2768.
Ubiquinone + NADH + H+ => Ubiquinol + NAD+. Ubiquinone + NADH + H+ + 4 H+ <=> Ubiquinol + NAD+ + 4 H+ (R11945, EC 7.1.1.2). Catalysed by NADH-quinone oxidoreductase subunit A: Oter_0743, Oter_4592; NADH-quinone oxidoreductase subunit B: Oter_0485, Oter_0744; NADH-quinone oxidoreductase subunit C: Oter_0484, Oter_0745; NADH-quinone oxidoreductase subunit D: Oter_0483, Oter_0746; NADH-quinone oxidoreductase subunit E: Oter_0482; NADH-quinone oxidoreductase subunit F: Oter_0481; NADH-quinone oxidoreductase subunit G: Oter_0480; NADH-quinone oxidoreductase subunit H: Oter_0479, Oter_0747; NADH-quinone oxidoreductase subunit I: Oter_0478, Oter_0748; NADH-quinone oxidoreductase subunit J: Oter_0477; NADH-quinone oxidoreductase subunit K: Oter_0476, Oter_0750; NADH-quinone oxidoreductase subunit L: Oter_0475; NADH-quinone oxidoreductase subunit M: Oter_0474, Oter_0754; NADH-quinone oxidoreductase subunit N: Oter_0473, Oter_0755.
D-Ribose 5-phosphate <=> 5-Phospho-alpha-D-ribose 1-diphosphate. ATP + D-Ribose 5-phosphate <=> AMP + 5-Phospho-alpha-D-ribose 1-diphosphate (R01049, EC 2.7.6.1). Catalysed by ribose-phosphate pyrophosphokinase: Oter_1256, Oter_2337.
2-Oxoadipate <=> Glutaryl-CoA. 2-Oxoadipate + CoA + NAD+ <=> Glutaryl-CoA + CO2 + NADH + H+ (R01933, EC 1.2.1.-). Catalysed by dihydrolipoyl dehydrogenase: Oter_2712, Oter_4192; 2-oxoglutarate dehydrogenase E2 component (dihydrolipoamide succinyltransferase): Oter_4191.
Malonyl-[acyl-carrier protein] + Hexadecanoyl-[acp] <=> 3-Oxostearoyl-[acp]. Hexadecanoyl-[acp] + Malonyl-[acyl-carrier protein] <=> 3-Oxostearoyl-[acp] + Acyl-carrier protein + CO2 (R07762, EC 2.3.1.179, 2.3.1.41). Catalysed by 3-oxoacyl-[acyl-carrier-protein] synthase I: Oter_4015; 3-oxoacyl-[acyl-carrier-protein] synthase II: Oter_2527, Oter_3288, Oter_3787.
3-Oxostearoyl-[acp] <=> (3R)-3-Hydroxyoctadecanoyl-[acyl-carrier protein]. 3-Oxostearoyl-[acp] + NADPH + H+ <=> (3R)-3-Hydroxyoctadecanoyl-[acyl-carrier protein] + NADP+ (R07763, EC 1.1.1.100). Catalysed by 3-oxoacyl-[acyl-carrier protein] reductase: Oter_2022, Oter_3789, Oter_3812.
(3R)-3-Hydroxyoctadecanoyl-[acyl-carrier protein] <=> (2E)-Octadecenoyl-[acp]. (3R)-3-Hydroxyoctadecanoyl-[acyl-carrier protein] <=> (2E)-Octadecenoyl-[acp] + H2O (R07764, EC 2.3.1.-, 4.2.1.-). Catalysed by 3-hydroxyacyl-[acyl-carrier-protein] dehydratase: Oter_3280.
(2E)-Octadecenoyl-[acp] <=> Octadecanoyl-[acyl-carrier protein]. (2E)-Octadecenoyl-[acp] + NADH + H+ <=> Octadecanoyl-[acyl-carrier protein] + NAD+ (R07765, EC 1.3.1.9). Catalysed by enoyl-[acyl-carrier protein] reductase I: Oter_3279.
CoA <=> Acyl-carrier protein. CoA + Apo-[acyl-carrier protein] <=> Adenosine 3',5'-bisphosphate + Acyl-carrier protein (R01625, EC 2.7.8.7, 2.7.8.-). Catalysed by holo-[acyl-carrier protein] synthase: Oter_0183; 4'-phosphopantetheinyl transferase: Oter_1964.
Crotonoyl-CoA <=> Butanoyl-CoA. Butanoyl-CoA + NAD+ <=> Crotonoyl-CoA + NADH + H+ (R01171, EC 1.3.1.44). Catalysed by enoyl-[acyl-carrier protein] reductase / trans-2-enoyl-CoA reductase (NAD+): Oter_3891.
Propanoyl-CoA <=> Propanoyl phosphate. Propanoyl-CoA + Orthophosphate <=> Propanoyl phosphate + CoA (R00921, EC 2.3.1.8). Catalysed by putative phosphotransacetylase: Oter_1289.
L-Glutamate <=> L-Glutamine. L-Glutamine + H2O <=> L-Glutamate + Ammonia (R00256, EC 6.3.5.5). Catalysed by carbamoyl-phosphate synthase large subunit: Oter_0679, Oter_4534; carbamoyl-phosphate synthase small subunit: Oter_1915.
L-Glutamate <=> D-Glutamate (R00260, EC 5.1.1.3). Catalysed by glutamate racemase: Oter_4218.
2-Oxoglutarate <=> L-Glutamate. 2 L-Glutamate + NADP+ <=> L-Glutamine + 2-Oxoglutarate + NADPH + H+ (R00114, EC 1.4.1.13). Catalysed by glutamate synthase (NADPH) large chain: Oter_0894; glutamate synthase (NADPH) small chain: Oter_0895.
L-Glutamate <=> (S)-1-Pyrroline-5-carboxylate. (S)-1-Pyrroline-5-carboxylate + NAD+ + 2 H2O <=> L-Glutamate + NADH + H+ (R00707, EC 1.2.1.88). Catalysed by RHH-type transcriptional regulator, proline utilization regulon repressor / proline dehydrogenase / delta 1-pyrroline-5-carboxylate dehydrogenase: Oter_0715.
2-Oxoglutarate <=> L-Glutamate. L-Glutamate + NAD+ + H2O <=> 2-Oxoglutarate + Ammonia + NADH + H+ (R00243, EC 1.4.1.3). Catalysed by glutamate dehydrogenase (NAD(P)+): Oter_3619.
Glyoxylate <=> Glycolate. Glycolate + NADP+ <=> Glyoxylate + NADPH + H+ (R00465, EC 1.1.1.79). Catalysed by glyoxylate/succinic semialdehyde reductase: Oter_1928.
(4R)-4-Hydroxy-2-oxoglutarate <=> L-erythro-4-Hydroxyglutamate. L-erythro-4-Hydroxyglutamate + 2-Oxoglutarate <=> (4R)-4-Hydroxy-2-oxoglutarate + L-Glutamate (R05052, EC 2.6.1.1). Catalysed by aspartate aminotransferase: Oter_3740.
L-erythro-4-Hydroxyglutamate <=> L-1-Pyrroline-3-hydroxy-5-carboxylate. L-1-Pyrroline-3-hydroxy-5-carboxylate + NAD+ + 2 H2O <=> L-erythro-4-Hydroxyglutamate + NADH + H+ (R04444, EC 1.2.1.88). Catalysed by RHH-type transcriptional regulator, proline utilization regulon repressor / proline dehydrogenase / delta 1-pyrroline-5-carboxylate dehydrogenase: Oter_0715.
L-erythro-4-Hydroxyglutamate <=> L-1-Pyrroline-3-hydroxy-5-carboxylate. L-1-Pyrroline-3-hydroxy-5-carboxylate + NADP+ + 2 H2O <=> L-erythro-4-Hydroxyglutamate + NADPH + H+ (R04445, EC 1.2.1.88). Catalysed by RHH-type transcriptional regulator, proline utilization regulon repressor / proline dehydrogenase / delta 1-pyrroline-5-carboxylate dehydrogenase: Oter_0715.
L-erythro-4-Hydroxyglutamate <=> L-4-Hydroxyglutamate semialdehyde. L-erythro-4-Hydroxyglutamate + NADH + H+ <=> L-4-Hydroxyglutamate semialdehyde + NAD+ + H2O (R05051, EC 1.2.1.88). Catalysed by RHH-type transcriptional regulator, proline utilization regulon repressor / proline dehydrogenase / delta 1-pyrroline-5-carboxylate dehydrogenase: Oter_0715.
Glyoxylate <=> Glycolate. Glycolate + Acceptor <=> Glyoxylate + Reduced acceptor (R00476, EC 1.1.99.14). Catalysed by glycolate dehydrogenase FAD-linked subunit: Oter_3919.
Hydroxypyruvate <=> 2-Hydroxy-3-oxopropanoate (R01394, EC 5.3.1.22). Catalysed by hydroxypyruvate isomerase: Oter_2364, Oter_2976.
Glycine <=> L-2-Amino-3-oxobutanoic acid. Acetyl-CoA + Glycine <=> CoA + L-2-Amino-3-oxobutanoic acid (R00371, EC 2.3.1.29). Catalysed by glycine C-acetyltransferase: Oter_2658, Oter_2922.
Glycine <=> L-Threonine. L-Threonine <=> Glycine + Acetaldehyde (R00751, EC 4.1.2.48). Catalysed by threonine aldolase: Oter_4021.
L-Threonine <=> L-2-Amino-3-oxobutanoic acid. L-Threonine + NAD+ <=> L-2-Amino-3-oxobutanoic acid + NADH + H+ (R01465, EC 1.1.1.103). Catalysed by threonine 3-dehydrogenase: Oter_2661, Oter_2923.
Acetate <=> Acetyl adenylate. ATP + Acetate <=> Diphosphate + Acetyl adenylate (R00316, EC 6.2.1.1). Catalysed by acetyl-CoA synthetase: Oter_2831.
Acetyl adenylate <=> Acetyl-CoA. Acetyl adenylate + CoA <=> AMP + Acetyl-CoA (R00236, EC 6.2.1.1). Catalysed by acetyl-CoA synthetase: Oter_2831.
Acetaldehyde <=> Acetate. Acetaldehyde + NAD+ + H2O <=> Acetate + NADH + H+ (R00710, EC 1.2.1.3). Catalysed by aldehyde dehydrogenase (NAD+): Oter_1695.
alpha-D-Ribose 1,2-cyclic phosphate 5-phosphate <=> D-Ribose 1,5-bisphosphate. alpha-D-Ribose 1,2-cyclic phosphate 5-phosphate + H2O <=> D-Ribose 1,5-bisphosphate (R10205, EC 3.1.4.55). Catalysed by phosphoribosyl 1,2-cyclic phosphate phosphodiesterase: Oter_2057.
Acetyl phosphate <=> Acetate. Acetyl phosphate + H2O <=> Acetate + Orthophosphate (R00317, EC 3.6.1.7). Catalysed by acylphosphatase: Oter_3852.
Pyruvate <=> (S)-Lactate. (S)-Lactate + NAD+ <=> Pyruvate + NADH + H+ (R00703, EC 1.1.1.27). Catalysed by L-lactate dehydrogenase: Oter_1299.
Pyruvate <=> L-Cysteine. L-Cysteine + H2O <=> Hydrogen sulfide + Pyruvate + Ammonia (R00782, EC 4.4.1.13). Catalysed by cysteine-S-conjugate beta-lyase: Oter_0932.
L-Cystine <=> Thiocysteine. L-Cystine + H2O <=> Pyruvate + Ammonia + Thiocysteine (R02408, EC 4.4.1.13). Catalysed by cysteine-S-conjugate beta-lyase: Oter_0932.
L-Cysteate <=> 3-Sulfopyruvate. L-Cysteate + 2-Oxoglutarate <=> 3-Sulfopyruvate + L-Glutamate (R02433, EC 2.6.1.1). Catalysed by aspartate aminotransferase: Oter_3740.
D-Alanine <=> D-Alanyl-D-alanine. ATP + 2 D-Alanine <=> ADP + Orthophosphate + D-Alanyl-D-alanine (R01150, EC 6.3.2.4). Catalysed by D-alanine-D-alanine ligase: Oter_2162, Oter_2638.
Pyruvate <=> Mercaptopyruvate. Mercaptopyruvate + Thioredoxin <=> Hydrogen sulfide + Pyruvate + Thioredoxin disulfide (R03105, EC 2.8.1.2). Catalysed by thiosulfate/3-mercaptopyruvate sulfurtransferase: Oter_1977.
3-Sulfinylpyruvate <=> 3-Sulfino-L-alanine. 3-Sulfino-L-alanine + 2-Oxoglutarate <=> 3-Sulfinylpyruvate + L-Glutamate (R02619, EC 2.6.1.1). Catalysed by aspartate aminotransferase: Oter_3740.
Mercaptopyruvate <=> L-Cysteine. L-Cysteine + 2-Oxoglutarate <=> Mercaptopyruvate + Glutamate (R00896, EC 2.6.1.1). Catalysed by aspartate aminotransferase: Oter_3740.
Oxaloacetate <=> Phosphoenolpyruvate. Diphosphate + Oxaloacetate <=> Orthophosphate + Phosphoenolpyruvate + CO2 (R00346, EC 4.1.1.38). Catalysed by phosphoenolpyruvate carboxykinase (diphosphate): Oter_4094.
Phosphoenolpyruvate <=> Pyruvate. Nucleoside triphosphate + Pyruvate <=> NDP + Phosphoenolpyruvate (R02320, EC 2.7.1.40). Catalysed by pyruvate kinase: Oter_1561.
Oxaloacetate <=> L-Aspartate. L-Aspartate + H2O + Oxygen <=> Oxaloacetate + Ammonia + Hydrogen peroxide (R00357, EC 1.4.3.16). Catalysed by L-aspartate oxidase: Oter_0787.
Oxaloacetate <=> Pyruvate. Oxaloacetate + 2 Sodium cation <=> Pyruvate + CO2 + 2 Sodium cation (R12212, EC 7.2.4.2). Catalysed by carboxybiotin decarboxylase: Oter_3311, Oter_3314.
2-Oxoglutarate <=> Succinyl-CoA. 2-Oxoglutarate + CoA + NAD+ <=> Succinyl-CoA + CO2 + NADH + H+ (R08549, EC 1.2.1.105). Catalysed by 2-oxoglutarate dehydrogenase E1 component: Oter_4190; dihydrolipoyl dehydrogenase: Oter_2712, Oter_4192; 2-oxoglutarate dehydrogenase E2 component (dihydrolipoamide succinyltransferase): Oter_4191.
5'-S-Methyl-5'-thioinosine <=> S-Methyl-5-thio-D-ribose 1-phosphate. 5'-S-Methyl-5'-thioinosine + Orthophosphate <=> Hypoxanthine + S-Methyl-5-thio-D-ribose 1-phosphate (R09668, EC 2.4.2.44). Catalysed by 5'-methylthioinosine phosphorylase: Oter_1925.
2-Hydroxy-6-oxoocta-2,4,7-trienoate <=> 3-Vinylcatechol. 3-Vinylcatechol + Oxygen <=> 2-Hydroxy-6-oxoocta-2,4,7-trienoate (R05404, EC 1.13.11.2). Catalysed by catechol 2,3-dioxygenase: Oter_2282.
(S)-Methylmalonate semialdehyde <=> Methylmalonate. (S)-Methylmalonate semialdehyde + NAD+ + H2O <=> Methylmalonate + NADH + H+ (R03869, EC 1.2.1.3). Catalysed by aldehyde dehydrogenase (NAD+): Oter_1695.
Mandelonitrile <=> Prunasin. Prunasin + H2O <=> Mandelonitrile + D-Glucose (R02558, EC 3.2.1.21). Catalysed by beta-glucosidase: Oter_0270, Oter_0817, Oter_1375, Oter_2190, Oter_3219, Oter_3351; beta-glucosidase: Oter_3623.
Prunasin <=> Amygdalin. Prunasin + D-Glucose <=> Amygdalin + H2O (R02985, EC 3.2.1.21). Catalysed by beta-glucosidase: Oter_0270, Oter_0817, Oter_1375, Oter_2190, Oter_3219, Oter_3351; beta-glucosidase: Oter_3623.
Isoquercitrin <=> Rutin. Rutin + H2O <=> Isoquercitrin + beta-L-Rhamnose (R13063, EC 3.2.1.40). Catalysed by alpha-L-rhamnosidase: Oter_2903, Oter_3063, Oter_3716.
Quercetin <=> Isoquercitrin. Isoquercitrin + H2O <=> Quercetin + beta-D-Glucose (R13065, EC 3.2.1.21). Catalysed by beta-glucosidase: Oter_0270, Oter_0817, Oter_1375, Oter_2190, Oter_3219, Oter_3351; beta-glucosidase: Oter_3623.
Itaconate <=> Itaconyl-CoA. ATP + Itaconate + CoA <=> ADP + Orthophosphate + Itaconyl-CoA (R02404, EC 6.2.1.5). Catalysed by succinyl-CoA synthetase alpha subunit: Oter_4234; succinyl-CoA synthetase beta subunit: Oter_4233.
D-Fructose 6-phosphate <=> D-Fructose 1,6-bisphosphate. Diphosphate + D-Fructose 6-phosphate <=> Orthophosphate + D-Fructose 1,6-bisphosphate (R00764, EC 2.7.1.90). Catalysed by diphosphate-dependent phosphofructokinase: Oter_0150; ATP-dependent phosphofructokinase / diphosphate-dependent phosphofructokinase: Oter_1401.
D-Ribulose 5-phosphate <=> D-Ribitol 5-phosphate. D-Ribitol 5-phosphate + NADP+ <=> D-Ribulose 5-phosphate + NADPH + H+ (R01525, EC 1.1.1.405). Catalysed by ribitol-5-phosphate 2-dehydrogenase (NADP+) / D-ribitol-5-phosphate cytidylyltransferase: Oter_0455.
D-Ribulose 5-phosphate <=> D-Ribulose. ATP + D-Ribulose <=> ADP + D-Ribulose 5-phosphate (R01526, EC 2.7.1.16). Catalysed by L-ribulokinase: Oter_1383.
Guanosine 3'-diphosphate 5'-triphosphate <=> Guanosine 3',5'-bis(diphosphate). Guanosine 3'-diphosphate 5'-triphosphate + H2O <=> Guanosine 3',5'-bis(diphosphate) + Orthophosphate (R03409, EC 3.6.1.11, 3.6.1.40). Catalysed by exopolyphosphatase / guanosine-5'-triphosphate,3'-diphosphate pyrophosphatase: Oter_3015.
GDP <=> GTP. GTP + Pyruvate <=> GDP + Phosphoenolpyruvate (R00430, EC 2.7.1.40). Catalysed by pyruvate kinase: Oter_1561.
GTP <=> 3',5'-Cyclic GMP. GTP <=> 3',5'-Cyclic GMP + Diphosphate (R00434, EC 4.6.1.1). Catalysed by adenylate cyclase: Oter_0078, Oter_0991, Oter_3501, Oter_4565.
Guanine <=> GMP. GMP + Diphosphate <=> Guanine + 5-Phospho-alpha-D-ribose 1-diphosphate (R01229, EC 2.4.2.8). Catalysed by hypoxanthine phosphoribosyltransferase: Oter_3617.
Xanthine <=> Xanthosine 5'-phosphate. Xanthosine 5'-phosphate + Diphosphate <=> Xanthine + 5-Phospho-alpha-D-ribose 1-diphosphate (R02142, EC 2.4.2.8). Catalysed by hypoxanthine phosphoribosyltransferase: Oter_3617.
Xanthosine 5'-phosphate <=> Xanthosine. Xanthosine 5'-phosphate + H2O <=> Xanthosine + Orthophosphate (R02719, EC 3.1.3.5). Catalysed by 5'/3'-nucleotidase: Oter_2412.
Xanthosine <=> Xanthine. Xanthosine + Orthophosphate <=> Xanthine + alpha-D-Ribose 1-phosphate (R02297, EC 2.4.2.1). Catalysed by purine/pyrimidine-nucleoside phosphorylase: Oter_1403.
dGTP <=> dGMP. dGTP + H2O <=> dGMP + Diphosphate (R01855, EC 3.6.1.-). Catalysed by XTP/dITP diphosphohydrolase: Oter_3653.
dGTP <=> Deoxyguanosine. dGTP + H2O <=> Deoxyguanosine + Triphosphate (R01856, EC 3.1.5.1). Catalysed by dGTPase: Oter_3523.
Deoxyguanosine <=> dGMP. dGMP + H2O <=> Deoxyguanosine + Orthophosphate (R01968, EC 3.1.3.5). Catalysed by 5'/3'-nucleotidase: Oter_2412.
Dihydrofolate <=> Folate. Dihydrofolate + NAD+ <=> Folate + NADH + H+ (R02235, EC 1.5.1.3). Catalysed by dihydrofolate reductase: Oter_2446.
Folate <=> Tetrahydrofolate. Tetrahydrofolate + 2 NAD+ <=> Folate + 2 NADH + 2 H+ (R00937, EC 1.5.1.3). Catalysed by dihydrofolate reductase: Oter_2446.
Tetrahydrofolate <=> 10-Formyltetrahydrofolate. 10-Formyltetrahydrofolate + H2O <=> Formate + Tetrahydrofolate (R00944, EC 3.5.1.10). Catalysed by formyltetrahydrofolate deformylase: Oter_0678.
Tetrahydrofolate <=> 10-Formyltetrahydrofolate. L-Methionyl-tRNA + 10-Formyltetrahydrofolate <=> Tetrahydrofolate + N-Formylmethionyl-tRNA (R03940, EC 2.1.2.9). Catalysed by methionyl-tRNA formyltransferase: Oter_1412, Oter_2842.
Tetrahydrofolate <=> 5,10-Methenyltetrahydrofolate. 5'-Phosphoribosylglycinamide + 5,10-Methenyltetrahydrofolate + H2O <=> 5'-Phosphoribosyl-N-formylglycinamide + Tetrahydrofolate (R04326, EC 2.1.2.2). Catalysed by phosphoribosylglycinamide formyltransferase 1: Oter_1673.
Folate <=> Tetrahydrofolate. Tetrahydrofolate + 2 NADP+ <=> Folate + 2 NADPH + 2 H+ (R00940, EC 1.5.1.3). Catalysed by dihydrofolate reductase: Oter_2446.
Dihydrofolate <=> Folate. Dihydrofolate + NADP+ <=> Folate + NADPH + H+ (R02236, EC 1.5.1.3). Catalysed by dihydrofolate reductase: Oter_2446.
L-Methionine <=> Methanethiol. O-Acetyl-L-homoserine + Methanethiol <=> L-Methionine + Acetate (R00651, EC 2.5.1.49). Catalysed by O-acetylhomoserine (thiol)-lyase: Oter_3688.
Hydrogen sulfide <=> Thiosulfate. Thiosulfate + Menaquinol <=> Sulfite + Hydrogen sulfide + Menaquinone (R10149, EC 1.8.5.5). Catalysed by thiosulfate reductase / polysulfide reductase chain A: Oter_1466.
Thiosulfate <=> Sulfite. Thiosulfate + Cyanide ion <=> Sulfite + Thiocyanate (R01931, EC 2.8.1.1). Catalysed by thiosulfate/3-mercaptopyruvate sulfurtransferase: Oter_1977.
Adenylyl sulfate <=> P1,P4-Bis(5'-adenosyl)tetraphosphate. Adenylyl sulfate + ATP <=> Sulfate + P1,P4-Bis(5'-adenosyl)tetraphosphate (R01618, EC 2.7.7.53). Catalysed by ATP adenylyltransferase: Oter_2525, Oter_3902.
AMP <=> Adenine. AMP + H2O <=> Adenine + D-Ribose 5-phosphate (R00182, EC 3.2.2.4). Catalysed by AMP nucleosidase: Oter_2079.
Adenosine <=> Adenine. Adenosine + Orthophosphate <=> Adenine + alpha-D-Ribose 1-phosphate (R01561, EC 2.4.2.1). Catalysed by purine/pyrimidine-nucleoside phosphorylase: Oter_1403.
P1,P4-Bis(5'-adenosyl)tetraphosphate <=> ADP. ADP + ATP <=> Orthophosphate + P1,P4-Bis(5'-adenosyl)tetraphosphate (R00126, EC 2.7.7.53). Catalysed by ATP adenylyltransferase: Oter_2525, Oter_3902.
ATP <=> 3',5'-Cyclic AMP. ATP <=> 3',5'-Cyclic AMP + Diphosphate (R00089, EC 4.6.1.1). Catalysed by adenylate cyclase: Oter_0078, Oter_0991, Oter_3501, Oter_4565.
dATP <=> dADP. dATP + Pyruvate <=> dADP + Phosphoenolpyruvate (R01138, EC 2.7.1.40). Catalysed by pyruvate kinase: Oter_1561.
dADP <=> dAMP. ATP + dAMP <=> ADP + dADP (R01547, EC 2.7.4.3). Catalysed by adenylate kinase: Oter_1863.
dAMP <=> Deoxyadenosine. dAMP + H2O <=> Deoxyadenosine + Orthophosphate (R02088, EC 3.1.3.5). Catalysed by 5'/3'-nucleotidase: Oter_2412.
Methanethiol <=> Dimethyl sulfide. S-Adenosyl-L-methionine + Methanethiol <=> S-Adenosyl-L-homocysteine + Dimethyl sulfide (R11546, EC 2.1.1.334). Catalysed by methanethiol S-methyltransferase: Oter_4173.
Cob(I)yrinate a,c diamide <=> Adenosyl cobyrinate a,c diamide. Cob(I)yrinate a,c diamide + ATP <=> Adenosyl cobyrinate a,c diamide + Triphosphate (R05220, EC 2.5.1.17). Catalysed by cob(I)alamin adenosyltransferase: Oter_0098.
Hypoxanthine <=> Adenine. Adenine + H2O <=> Hypoxanthine + Ammonia (R01244, EC 3.5.4.2). Catalysed by adenine deaminase: Oter_3584.
IMP <=> Hypoxanthine. IMP + Diphosphate <=> Hypoxanthine + 5-Phospho-alpha-D-ribose 1-diphosphate (R01132, EC 2.4.2.8). Catalysed by hypoxanthine phosphoribosyltransferase: Oter_3617.
Dimethylallyl diphosphate <=> tRNA containing 6-isopentenyladenosine. Dimethylallyl diphosphate + tRNA adenine <=> Diphosphate + tRNA containing 6-isopentenyladenosine (R01122, EC 2.5.1.75). Catalysed by tRNA dimethylallyltransferase: Oter_2558.
3-Methyl-2-oxobutanoic acid <=> [Dihydrolipoyllysine-residue (2-methylpropanoyl)transferase] S-(2-methylpropanoyl)dihydrolipoyllysine. 3-Methyl-2-oxobutanoic acid + Enzyme N6-(lipoyl)lysine <=> [Dihydrolipoyllysine-residue (2-methylpropanoyl)transferase] S-(2-methylpropanoyl)dihydrolipoyllysine + CO2 (R01701, EC 1.2.4.4). Catalysed by 2-oxoisovalerate dehydrogenase E1 component: Oter_4204.
2-Oxobutanoate <=> 2-(alpha-Hydroxypropyl)thiamine diphosphate. 2-Oxobutanoate + Thiamin diphosphate <=> 2-(alpha-Hydroxypropyl)thiamine diphosphate + CO2 (R10996, EC 1.2.4.4). Catalysed by 2-oxoisovalerate dehydrogenase E1 component: Oter_4204.
2-(alpha-Hydroxypropyl)thiamine diphosphate <=> Enzyme N6-(S-propyldihydrolipoyl)lysine. 2-(alpha-Hydroxypropyl)thiamine diphosphate + Enzyme N6-(lipoyl)lysine <=> Enzyme N6-(S-propyldihydrolipoyl)lysine + Thiamin diphosphate (R10997, EC 1.2.4.4). Catalysed by 2-oxoisovalerate dehydrogenase E1 component: Oter_4204.
(S)-3-Methyl-2-oxopentanoic acid <=> [Dihydrolipoyllysine-residue (2-methylpropanoyl)transferase] S-(2-methylbutanoyl)dihydrolipoyllysine. (S)-3-Methyl-2-oxopentanoic acid + Enzyme N6-(lipoyl)lysine <=> [Dihydrolipoyllysine-residue (2-methylpropanoyl)transferase] S-(2-methylbutanoyl)dihydrolipoyllysine + CO2 (R04225, EC 1.2.4.4). Catalysed by 2-oxoisovalerate dehydrogenase E1 component: Oter_4204.
alpha-D-Glucose <=> D-Fructose (R00878, EC 5.3.1.5). Catalysed by xylose isomerase: Oter_1757.
D-Fructose <=> D-Fructose 6-phosphate. ATP + D-Fructose <=> ADP + D-Fructose 6-phosphate (R00760, EC 2.7.1.4). Catalysed by fructokinase: Oter_0547, Oter_3273.
D-Fructose <=> D-Fructose 1-phosphate. ATP + D-Fructose <=> ADP + D-Fructose 1-phosphate (R00866, EC 2.7.1.3). Catalysed by ketohexokinase: Oter_3326.
D-Fructose 1-phosphate <=> Glycerone phosphate. D-Fructose 1-phosphate <=> Glycerone phosphate + D-Glyceraldehyde (R02568, EC 4.1.2.13). Catalysed by fructose-bisphosphate aldolase, class II: Oter_2995.
D-Fructose 1-phosphate <=> D-Fructose 1,6-bisphosphate. ATP + D-Fructose 1-phosphate <=> ADP + D-Fructose 1,6-bisphosphate (R13203, EC 2.7.1.56). Catalysed by 1-phosphofructokinase: Oter_3143.
D-Fructose <=> D-Fructose 1-phosphate. Protein N(pi)-phospho-L-histidine + D-Fructose <=> Protein histidine + D-Fructose 1-phosphate (R03232, EC 2.7.1.202). Catalysed by fructose PTS system EIIA component: Oter_2542.

The pathway described above: Metabolic pathways - Opitutus terrae
KEGG pathway ote01100
